Cardiolipin Biosynthesis CL(10:0/a-17:0/18:0/i-20:0) (SMP0179907, PW181599)

Organism: Homo sapiens
Category: Metabolic

Description:
Cardiolipin (CL) is an important component of the inner mitochondrial membrane where it constitutes about 20% of the total lipid composition. It is essential for the optimal function of numerous enzymes that are involved in mitochondrial energy metabolism (Wikipedia). Cardiolipin biosynthesis occurs mainly in the mitochondria, but there also exists an alternative synthesis route for CDP-diacylglycerol that takes place in the endoplasmic reticulum. This second route may supplement this pathway. All membrane-localized enzymes are coloured dark green in the image. First, dihydroxyacetone phosphate (or glycerone phosphate) from glycolysis is used by the cytosolic enzyme glycerol-3-phosphate dehydrogenase [NAD(+)] to synthesize sn-glycerol 3-phosphate. Second, the mitochondrial outer membrane enzyme glycerol-3-phosphate acyltransferase esterifies an acyl-group to the sn-1 position of sn-glycerol 3-phosphate to form 1-acyl-sn-glycerol 3-phosphate (lysophosphatidic acid or LPA). Third, the enzyme 1-acyl-sn-glycerol-3-phosphate acyltransferase converts LPA into phosphatidic acid (PA or 1,2-diacyl-sn-glycerol 3-phosphate) by esterifying an acyl-group to the sn-2 position of the glycerol backbone. PA is then transferred to the inner mitochondrial membrane to continue cardiolipin synthesis. Fourth, magnesium-dependent phosphatidate cytidylyltransferase catalyzes the conversion of PA into CDP-diacylglycerol. Fifth, CDP-diacylglycerol--glycerol-3-phosphate 3-phosphatidyltransferase synthesizes phosphatidylglycerophosphate (PGP). Sixth, phosphatidylglycerophosphatase and protein-tyrosine phosphatase dephosphorylates PGP to form phosphatidylglycerol (PG). Last, cardiolipin synthase catalyzes the synthesis of cardiolipin by transferring a phosphatidyl group from a second CDP-diacylglycerol to PG. It requires a divalent metal cation cofactor.

References:
PMID 16678169, PMID 21173190, PMID 22409430, PMID 16460752, PMID 24549054, PMID 7772607, PMID 14702039, PMID 17974005